Glutathione metabolism in Salmonella enterica subsp enterica serovar Enteritidis str 635290 58
Subsystem of AGORA2 Salmonella enterica subsp enterica serovar Enteritidis str 635290 58, a genome-scale metabolic model of Salmonella enterica subsp enterica serovar Enteritidis str 635290 58, version 2.01. It holds 8 reactions and 12 genes.

reaction | equation | compartment | EC | gene rule | PMID
(5-Glutamyl)-peptide:amino-acid 5-glutamyltransferase | L-3-Cyanoalanine + L-glutamate + H+ <-> gamma-Glutamyl-beta-cyanoalanine + H2O | cytosol | 2.3.2.2 | SEEE9058_RS30115 | -
(5-Glutamyl)-peptide:amino-acid 5-glutamyltransferase | L-3-Cyanoalanine + L-glutamate + 2 H+ -> gamma-Glutamyl-3-aminopropiononitrile + CO2 + H2O | cytosol | 2.3.2.2 | SEEE9058_RS30115 | -
Alanyl Aminopeptidase (Cys-Gly) | L-cysteinylglycine + H2O -> L-cysteine + Glycine | cytosol | 3.4.11.1, 3.4.11.2, 3.4.11.23, 3.4.13.-, 3.4.13.18 | SEEE9058_RS39095 or SEEE9058_RS31020 or SEEE9058_RS39605 or SEEE9058_RS42020 or SEEE9058_RS38920 or SEEE9058_RS37065 or (SEEE9058_RS38920 or SEEE9058_RS26665) | -
Gamma-Glutamylcysteine Synthetase | ATP + L-cysteine + L-glutamate -> ADP + gamma-L-Glutamyl-L-cysteine + H+ + phosphate | cytosol | 6.3.2.2 | SEEE9058_RS42660 | -
Glutathione Synthetase | ATP + gamma-L-Glutamyl-L-cysteine + Glycine -> ADP + Reduced glutathione + H+ + phosphate | cytosol | 6.3.2.3 | SEEE9058_RS35835 | -
Glutathione Peroxidase | 2 Reduced glutathione + Hydrogen peroxide -> Oxidized glutathione + 2 H2O | cytosol | 1.11.1.9 | SEEE9058_RS27290 | -
glutathione disulfide reductase | 2 Reduced glutathione + NADP+ <-> Oxidized glutathione + H+ + NADPH | cytosol | 1.8.1.7 | SEEE9058_RS30340 | -
Gamma-glutamyltransferase | L-cysteinylglycine + L-glutamate -> Reduced glutathione + H2O | cytosol | 2.3.2.2 | SEEE9058_RS30115 | -